GCF_017751225.1 (allons42/eBiota): Transport
Organism: an organism or community that the file does not name
118 reactions and 95 genes.
The model file names no subsystems; reactions are grouped by the subsystem or pathway that their identifiers have in BiGG, VMH, KEGG or MetaCyc, so a group may be only a fragment of its pathway.

1. 2  hydroxymethyl phenol transport inout via proton symport
   H+ [extracellular space] + 2 Hydroxymethyl phenol [extracellular space] <-> H+ [cytosol] + 2 Hydroxymethyl phenol [cytosol]

2. 2 Phosphoglycolate transport inout via proton symport
   H+ [extracellular space] + 2-Phosphoglycolate [extracellular space] <-> 2-Phosphoglycolate [cytosol] + H+ [cytosol]

3. 3  AMP transport inout via proton symport
   3'-AMP [extracellular space] + H+ [extracellular space] <-> H+ [cytosol] + 3'-AMP [cytosol]

4. 3  CMP transport in via proton symport
   3'-cmp [extracellular space] + H+ [extracellular space] <-> H+ [cytosol] + 3'-cmp [cytosol]

5. Guanosine 3  phsophate transport inout via proton symport
   3'-GMP [extracellular space] + H+ [extracellular space] <-> H+ [cytosol] + 3'-GMP [cytosol]

6. 3  UMP transport in via proton symport
   3'-UMP [extracellular space] + H+ [extracellular space] <-> H+ [cytosol] + 3'-UMP [cytosol]

7. L arabinitol transport via passive diffusion
   L Arabinitol [extracellular space] <-> L Arabinitol [cytosol]

8. N-Acetyl-D-glucosamine transport via PEP:Pyr PTS
   Phosphoenolpyruvate [cytosol] + N-Acetyl-D-glucosamine [extracellular space] -> N-Acetyl-D-glucosamine 6-phosphate [cytosol] + Pyruvate [cytosol]
   Genes: WP_085169063.1 or (WP_012670932.1 and WP_020064800.1) or (WP_012670932.1 and WP_085169063.1) or (WP_012670932.1 and WP_020064800.1 and WP_085169063.1)

9. N acetyl D mannosamine proton symport
   N-Acetyl-D-mannosamine [extracellular space] + H+ [extracellular space] -> N-Acetyl-D-mannosamine [cytosol] + H+ [cytosol]

10. L-alanine transport via ABC system
   ATP [cytosol] + H2O [cytosol] + L-Alanine [extracellular space] -> ADP [cytosol] + L-Alanine [cytosol] + H+ [cytosol] + Phosphate [cytosol]
   Genes: WP_012669946.1

11. L-arabinose transport via proton symport
   L-Arabinose [extracellular space] + H+ [extracellular space] <-> L-Arabinose [cytosol] + H+ [cytosol]

12. Arbutin transport via PEPPyr PTS
   Phosphoenolpyruvate [cytosol] + Arbutin [extracellular space] -> Arbutin 6-phosphate [cytosol] + Pyruvate [cytosol]
   Genes: WP_012670932.1 and WP_209299278.1

13. L-aspartate transport via ABC system, EC 3.6.3.21
   ATP [cytosol] + H2O [cytosol] + L-Aspartate [extracellular space] -> ADP [cytosol] + L-Aspartate [cytosol] + H+ [cytosol] + Phosphate [cytosol]
   Genes: WP_020064724.1

14. L aspartate reversible transport via proton symport
   L-Aspartate [extracellular space] + H+ [extracellular space] <-> L-Aspartate [cytosol] + H+ [cytosol]
   Genes: WP_012671099.1

15. Calcium efflux  via ABC system, EC 3.6.3, 3.6.3.8
   ATP [cytosol] + Calcium [cytosol] + H2O [cytosol] -> ADP [cytosol] + H+ [cytosol] + Phosphate [cytosol] + Calcium [extracellular space]
   Genes: WP_047101837.1

16. Cadmium transport out via ABC system, EC 3.6.3.46
   ATP [cytosol] + Cadmium [cytosol] + H2O [cytosol] -> ADP [cytosol] + H+ [cytosol] + Phosphate [cytosol] + Cadmium [extracellular space]
   Genes: WP_047116401.1

17. Oligo-cellulose (6) transport via ABC system
   ATP [cytosol] + H2O [cytosol] + Cellulose (n=6 repeating units) [extracellular space] -> ADP [cytosol] + H+ [cytosol] + Phosphate [cytosol] + Cellulose (n=6 repeating units) [cytosol]

18. Cellobiose transport via PEP:Pyr PTS
   Phosphoenolpyruvate [periplasm] + Cellobiose [extracellular space] -> Pyruvate [periplasm] + 6pgg c [cytosol]
   Genes: WP_020064184.1

19. Cellobiose transport via PEP:Pyr PTS
   Phosphoenolpyruvate [cytosol] + Cellobiose [extracellular space] -> Pyruvate [periplasm] + 6pgg c [cytosol]
   Genes: WP_020064184.1

20. Choline transport via ABC system
   ATP [cytosol] + H2O [cytosol] + Choline [extracellular space] -> ADP [cytosol] + Choline [cytosol] + H+ [cytosol] + Phosphate [cytosol]
   Genes: WP_012669946.1 or WP_020063624.1 or WP_020064432.1

21. Choline sulfate transport in via ABC system
   ATP [cytosol] + H2O [cytosol] + Choline sulfate [extracellular space] -> ADP [cytosol] + H+ [cytosol] + Phosphate [cytosol] + Choline sulfate [cytosol]
   Genes: WP_020064432.1

22. L-carnitine transport via ABC system
   ATP [cytosol] + H2O [cytosol] + L-Carnitine [extracellular space] -> ADP [cytosol] + L-Carnitine [cytosol] + H+ [cytosol] + Phosphate [cytosol]
   Genes: WP_012669946.1 or WP_020063624.1 or WP_020064432.1

23. Chromate transport out via proton antiport
   H+ [extracellular space] + Chromate [cytosol] -> H+ [cytosol] + Chromate [extracellular space]
   Genes: WP_047109652.1

24. Copper export via ATPase, EC 3.6.3.4
   ATP [cytosol] + Cu2+ [cytosol] + H2O [cytosol] -> ADP [cytosol] + H+ [cytosol] + Phosphate [cytosol] + Cu2+ [extracellular space]
   Genes: WP_209299100.1

25. D-alanine transport via proton symport
   D-Alanine [extracellular space] + H+ [extracellular space] <-> D-Alanine [cytosol] + H+ [cytosol]
   Genes: WP_012671232.1 or WP_012671272.1 or WP_047102365.1

26. Dipeptide transport via ABC system  cgly
   ATP [cytosol] + H2O [cytosol] + Cys-Gly [extracellular space] -> ADP [cytosol] + Cys-Gly [cytosol] + H+ [cytosol] + Phosphate [cytosol]
   Genes: WP_012672012.1 and WP_012672013.1 and WP_020064176.1 and WP_047113150.1

27. D-serine transport via proton symport
   H+ [extracellular space] + D-Serine [extracellular space] <-> H+ [cytosol] + D-Serine [cytosol]
   Genes: WP_012671232.1

28. Ethanolamine transport inout via proton symport
   Ethanolamine [extracellular space] + H+ [extracellular space] -> Ethanolamine [cytosol] + H+ [cytosol]
   Genes: WP_047117007.1

29. Iron (II) transport via ABC system
   ATP [cytosol] + H2O [cytosol] + Fe2+ [extracellular space] -> ADP [cytosol] + Fe2+ [cytosol] + H+ [cytosol] + Phosphate [cytosol]
   Genes: WP_012670413.1 or WP_020063990.1 or WP_209283601.1

30. Iron (III) transport via ABC system, EC 3.6.3.30
   ATP [cytosol] + H2O [cytosol] + Fe3+ [extracellular space] -> ADP [cytosol] + Fe3+ [cytosol] + H+ [cytosol] + Phosphate [cytosol]
   Genes: WP_047101945.1 or WP_047101947.1 or (WP_047101945.1 and WP_047101947.1)

31. Iron  III  dicitrate transport via ABC system
   ATP [cytosol] + H2O [cytosol] + 2 Citrate [extracellular space] + Fe3+ [extracellular space] -> ADP [cytosol] + 2 Citrate [cytosol] + Fe3+ [cytosol] + H+ [cytosol] + Phosphate [cytosol]
   Genes: WP_047101945.1 or WP_047101947.1 or (WP_047101945.1 and WP_047101947.1)

32. Folate transport via proton simport
   H+ [extracellular space] + Folate [extracellular space] <-> H+ [cytosol] + Folate [cytosol]

33. D-fructose transport via PEP:Pyr PTS
   Phosphoenolpyruvate [cytosol] + D-Fructose [extracellular space] -> D-Fructose 1-phosphate [cytosol] + Pyruvate [cytosol]
   Genes: WP_012669655.1 or WP_047102230.1 or (WP_012670932.1 and WP_020064800.1) or (WP_012670932.1 and WP_047102230.1) or (WP_012670932.1 and WP_012671405.1 and WP_047100856.1)

34. Fumarate reversible transport via symport
   Fumarate [extracellular space] + H+ [extracellular space] <-> Fumarate [cytosol] + H+ [cytosol]
   Genes: WP_044555233.1

35. Glucose 1 phosphate transport via phosphate antiport
   2 Phosphate [cytosol] + D-Glucose 1-phosphate [extracellular space] -> D-Glucose 1-phosphate [cytosol] + 2 Phosphate [extracellular space]

36. D-galactose transport via ABC system, EC 3.6.3.17
   ATP [cytosol] + H2O [cytosol] + D-Galactose [extracellular space] -> ADP [cytosol] + D-Galactose [cytosol] + H+ [cytosol] + Phosphate [cytosol]
   Genes: WP_012672030.1 and WP_012672031.1 and WP_209299187.1

37. Galactitol transport via PEP:Pyr PTS
   Phosphoenolpyruvate [cytosol] + Galactitol [extracellular space] -> Galactitol 1-phosphate [cytosol] + Pyruvate [cytosol]
   Genes: WP_012670932.1 and WP_020064800.1

38. D-glucosamine transport via PEP:Pyr PTS
   Phosphoenolpyruvate [cytosol] + D-Glucosamine [extracellular space] -> D-Glucosamine 6-phosphate [cytosol] + Pyruvate [cytosol]
   Genes: WP_012670932.1 or (WP_012670932.1 and WP_012671265.1 and WP_012671266.1 and WP_020064800.1 and WP_047100856.1)

39. Gamma butyrobetaine transport in via ABC system
   ATP [cytosol] + H2O [cytosol] + Gamma-butyrobetaine [extracellular space] -> ADP [cytosol] + Gamma-butyrobetaine [cytosol] + H+ [cytosol] + Phosphate [cytosol]
   Genes: WP_020064432.1

40. D-gluconate transport via proton symport, reversible
   D-Gluconate [extracellular space] + H+ [extracellular space] <-> D-Gluconate [cytosol] + H+ [cytosol]

41. D-glucose transport via PEP:Pyr PTS
   Phosphoenolpyruvate [cytosol] + D-Glucose [extracellular space] -> D-Glucose 6-phosphate [cytosol] + Pyruvate [cytosol]
   Genes: WP_209299164.1 or (WP_012670932.1 and WP_020064800.1) or (WP_012670932.1 and WP_209299164.1) or (WP_012670932.1 and WP_020064800.1 and WP_085169063.1) or (WP_012670932.1 and WP_012671265.1 and WP_012671266.1 and WP_020064800.1 and WP_047100856.1)

42. L-glutamine transport via ABC system, EC 3.6.3.21
   ATP [cytosol] + H2O [cytosol] + L-Glutamine [extracellular space] -> ADP [cytosol] + L-Glutamine [cytosol] + H+ [cytosol] + Phosphate [cytosol]
   Genes: WP_012670707.1 or WP_020064724.1 or (WP_012670707.1 and WP_012670708.1) or (WP_012671842.1 and WP_020064723.1)

43. L-glutamate transport via ABC system, EC 3.6.3.21
   ATP [cytosol] + H2O [cytosol] + L-Glutamate [extracellular space] -> ADP [cytosol] + L-Glutamate [cytosol] + H+ [cytosol] + Phosphate [cytosol]
   Genes: WP_020064724.1 or (WP_012671078.1 and WP_020064724.1)

44. L glutamate transport via proton symport  reversible
   L-Glutamate [extracellular space] + H+ [extracellular space] <-> L-Glutamate [cytosol] + H+ [cytosol]
   Genes: WP_012671099.1 or WP_044555233.1

45. Glucan transport via ATP transporter
   ATP [cytosol] + H2O [cytosol] + Beta-1,3/1,4-glucan (Barley, n=6, Glc beta1->3,4 Glc) [extracellular space] -> ADP [cytosol] + H+ [cytosol] + Phosphate [cytosol] + Beta-1,3/1,4-glucan (Barley, n=6, Glc beta1->3,4 Glc) [cytosol]
   Genes: WP_047101565.1

46. Glucan transport via ATP transporter
   ATP [cytosol] + H2O [cytosol] + Beta-1,3/1,4-glucan (Barley, n=4, Glc beta1->3,4 Glc) [extracellular space] -> ADP [cytosol] + H+ [cytosol] + Phosphate [cytosol] + Beta-1,3/1,4-glucan (Barley, n=4, Glc beta1->3,4 Glc) [cytosol]
   Genes: WP_047101565.1

47. Na+/glutamate symport
   L-Glutamate [extracellular space] + Sodium [extracellular space] -> L-Glutamate [cytosol] + Sodium [cytosol]
   Genes: WP_012671099.1 or WP_047101212.1

48. Glycine betaine transport via ABC system
   ATP [cytosol] + H2O [cytosol] + Glycine betaine [extracellular space] -> ADP [cytosol] + Glycine betaine [cytosol] + H+ [cytosol] + Phosphate [cytosol]
   Genes: WP_012669946.1 or WP_020063624.1 or WP_020064432.1

49. Glycine betaine transport via proton symport, reversible
   Glycine betaine [extracellular space] + H+ [extracellular space] <-> Glycine betaine [cytosol] + H+ [cytosol]

50. Glycerol transport via uniport (facilitated diffusion)
   Glycerol [extracellular space] -> Glycerol [cytosol]
   Genes: WP_012671461.1

51. Hexadecanoate transport via proton symport
   H+ [periplasm] + Hexadecanoate (n-C16:0) [periplasm] -> H+ [cytosol] + Hexadecanoate (n-C16:0) [cytosol]

52. L-histidine transport via ABC system, EC 3.6.3.21
   ATP [cytosol] + H2O [cytosol] + L-Histidine [extracellular space] -> ADP [cytosol] + H+ [cytosol] + L-Histidine [cytosol] + Phosphate [cytosol]
   Genes: WP_012670707.1 and WP_012671406.1

53. Hydroquinone transport inout via proton symport
   H+ [extracellular space] + Hydroquinone [extracellular space] <-> H+ [cytosol] + Hydroquinone [cytosol]

54. Indoleacetaldehyde transport  extracellular
   Indole 3 acetaldehyde [cytosol] <-> Indole 3 acetaldehyde [extracellular space]

55. L-isoleucine transport via ABC system
   ATP [cytosol] + H2O [cytosol] + L-Isoleucine [extracellular space] -> ADP [cytosol] + H+ [cytosol] + L-Isoleucine [cytosol] + Phosphate [cytosol]
   Genes: WP_012669946.1

56. L isoleucine reversible transport via proton symport
   H+ [extracellular space] + L-Isoleucine [extracellular space] <-> H+ [cytosol] + L-Isoleucine [cytosol]
   Genes: WP_020063938.1 and WP_047104416.1

57. Inositol transport in via ABC transport
   ATP [cytosol] + H2O [cytosol] + Myo-Inositol [extracellular space] -> ADP [cytosol] + H+ [cytosol] + Myo-Inositol [cytosol] + Phosphate [cytosol]
   Genes: WP_012670412.1

58. Inositol transport in via proton symport
   H+ [extracellular space] + Myo-Inositol [extracellular space] <-> H+ [cytosol] + Myo-Inositol [cytosol]

59. Lactose transport via ABC system (import)
   ATP [cytosol] + H2O [cytosol] + Lactose [extracellular space] -> ADP [cytosol] + H+ [cytosol] + Lactose [cytosol] + Phosphate [cytosol]
   Genes: WP_012669883.1

60. Cysteate transport via ABC system
   ATP [cytosol] + H2O [cytosol] + L-Cysteate [extracellular space] -> ADP [cytosol] + H+ [cytosol] + Phosphate [cytosol] + L-Cysteate [cytosol]
   Genes: WP_012669871.1 and WP_012669982.1

61. L-leucine transport via ABC system
   ATP [cytosol] + H2O [cytosol] + L-Leucine [extracellular space] -> ADP [cytosol] + H+ [cytosol] + L-Leucine [cytosol] + Phosphate [cytosol]
   Genes: WP_012669946.1

62. L leucine reversible transport via proton symport
   H+ [extracellular space] + L-Leucine [extracellular space] <-> H+ [cytosol] + L-Leucine [cytosol]
   Genes: WP_020063938.1 and WP_047104416.1

63. Laminoribiose transport via ABC-transporter
   ATP [cytosol] + H2O [cytosol] + Laminaribiose [extracellular space] -> ADP [cytosol] + H+ [cytosol] + Phosphate [cytosol] + Laminaribiose [cytosol]

64. Malate HNa lactate antiporter
   L-Lactate [cytosol] + Sodium [cytosol] + 2 H+ [extracellular space] + L-Malate [extracellular space] -> 2 H+ [cytosol] + L-Malate [cytosol] + L-Lactate [extracellular space] + Sodium [extracellular space]
   Genes: WP_047101427.1

65. L malate reversible transport via proton symport
   H+ [extracellular space] + L-Malate [extracellular space] <-> H+ [cytosol] + L-Malate [cytosol]
   Genes: WP_044555233.1

66. Malate transport via diffusion (periplasm to cytosol)
   H+ [periplasm] + L-Malate [periplasm] <-> H+ [cytosol] + L-Malate [cytosol]

67. Maltose transport via PEP:Pyr PTS
   Phosphoenolpyruvate [cytosol] + Maltose [extracellular space] -> Maltose 6'-phosphate [cytosol] + Pyruvate [cytosol]
   Genes: (WP_012670932.1 and WP_085169063.1) or (WP_012670932.1 and WP_020064800.1 and WP_085169063.1)

68. MAN1P transport inout via proton symport
   H+ [extracellular space] + D-Mannose 1-phosphate [extracellular space] <-> H+ [cytosol] + D-Mannose 1-phosphate [cytosol]

69. D-mannose transport via PEP:Pyr PTS
   Phosphoenolpyruvate [cytosol] + D-Mannose [extracellular space] -> D-Mannose 6-phosphate [cytosol] + Pyruvate [cytosol]
   Genes: WP_012670932.1 or (WP_012670932.1 and WP_012671265.1 and WP_012671266.1 and WP_020064800.1 and WP_047100856.1)

70. L-methionine transport via ABC system
   ATP [cytosol] + H2O [cytosol] + L-Methionine [extracellular space] -> ADP [cytosol] + H+ [cytosol] + L-Methionine [cytosol] + Phosphate [cytosol]
   Genes: WP_012671253.1 or WP_020064432.1 or (WP_012671253.1 and WP_012671259.1 and WP_020064648.1)

71. L methionine S oxide transport via ABC system
   ATP [cytosol] + H2O [cytosol] + L Methionine S oxide [extracellular space] -> ADP [cytosol] + H+ [cytosol] + Phosphate [cytosol] + L Methionine S oxide [cytosol]
   Genes: WP_012671253.1 or WP_020064432.1

72. L methionine R oxide transport via ABC system
   ATP [cytosol] + H2O [cytosol] + L methionine R oxide [extracellular space] -> ADP [cytosol] + H+ [cytosol] + Phosphate [cytosol] + L methionine R oxide [cytosol]
   Genes: WP_012671253.1 or WP_020064432.1

73. Magnesium transport in/out via permease (no H+)
   Magnesium [extracellular space] -> Magnesium [cytosol]
   Genes: WP_012671943.1 or WP_047101883.1

74. Manganese transport via ABC system, EC 3.6.3.35
   ATP [cytosol] + H2O [cytosol] + Mn2+ [extracellular space] -> ADP [cytosol] + H+ [cytosol] + Mn2+ [cytosol] + Phosphate [cytosol]
   Genes: WP_047102023.1 or WP_047116242.1

75. Mannitol transport via PEP:Pyr PTS
   Phosphoenolpyruvate [cytosol] + D-Mannitol [extracellular space] -> D-Mannitol 1-phosphate [cytosol] + Pyruvate [cytosol]
   Genes: WP_012670932.1 or (WP_012670932.1 and WP_020064800.1)

76. Molybdate transport via ABC system, EC 3.6.3.29
   ATP [cytosol] + H2O [cytosol] + Molybdate [extracellular space] -> ADP [cytosol] + H+ [cytosol] + Molybdate [cytosol] + Phosphate [cytosol]
   Genes: WP_012669946.1 or (WP_012670077.1 and WP_047108208.1 and WP_047113725.1)

77. Methanesulfonate transport via ABC system
   ATP [cytosol] + H2O [cytosol] + Methanesulfonate [extracellular space] -> ADP [cytosol] + H+ [cytosol] + Methanesulfonate [cytosol] + Phosphate [cytosol]
   Genes: WP_012669871.1 and WP_012669982.1

78. Active co2 transporter facilitator (periplasm)
   3 H+ [cytosol] + H2O [cytosol] + Nicotinamide adenine dinucleotide phosphate - reduced [cytosol] + CO2 [periplasm] + Plastoquinone [periplasm] -> Bicarbonate [cytosol] + Nicotinamide adenine dinucleotide phosphate [cytosol] + 3 H+ [periplasm] + Plastoquinol [periplasm]
   Genes: WP_012671983.1

79. Nickel transport via ABC system, EC 3.6.3.24
   ATP [cytosol] + H2O [cytosol] + Nickel [extracellular space] -> ADP [cytosol] + H+ [cytosol] + Nickel [cytosol] + Phosphate [cytosol]
   Genes: WP_012670949.1

80. O-antigen unit (O5) translocase
   H+ [periplasm] + Undecaprenyl diphosphate galactose-rhamnose-mannose-abequose-acetyl [cytosol] -> H+ [cytosol] + Undecaprenyl diphosphate galactose-rhamnose-mannose-abequose-acetyl [periplasm]

81. O-antigen unit (O5) translocase
   Undecaprenyl diphosphate galactose-rhamnose-mannose-abequose-acetyl [periplasm] -> Undecaprenyl diphosphate galactose-rhamnose-mannose-abequose-acetyl [extracellular space]

82. Octadecanoate transport via proton symport
   H+ [periplasm] + Octadecanoate (n-C18:0) [periplasm] -> H+ [cytosol] + Octadecanoate (n-C18:0) [cytosol]

83. Octadecenoate transport via proton symport
   H+ [periplasm] + Octadecenoate (n-C18:1) [periplasm] -> H+ [cytosol] + Octadecenoate (n-C18:1) [cytosol]

84. PACt2r
   H+ [extracellular space] + Phenylacetic acid [extracellular space] <-> H+ [cytosol] + Phenylacetic acid [cytosol]

85. Pdima translocase
   Phthiocerol dimycocerosate A (Mtb) [cytosol] -> Phthiocerol dimycocerosate A (Mtb) [extracellular space]

86. Phosphate transport via ABC system, EC 3.6.3.27
   ATP [cytosol] + H2O [cytosol] + Phosphate [extracellular space] -> ADP [cytosol] + H+ [cytosol] + 2 Phosphate [cytosol]
   Genes: WP_012669948.1 or WP_028331251.1 or (WP_012669948.1 and WP_209299229.1) or (WP_012669948.1 and WP_047103779.1 and WP_209299229.1)

87. Phosphate transport in/out via three Na+ symporter
   3 Sodium [extracellular space] + Phosphate [extracellular space] -> 3 Sodium [cytosol] + Phosphate [cytosol]
   Genes: WP_012669699.1

88. L-proline transport via ABC system
   ATP [cytosol] + H2O [cytosol] + L-Proline [extracellular space] -> ADP [cytosol] + H+ [cytosol] + Phosphate [cytosol] + L-Proline [cytosol]
   Genes: WP_012669946.1 or WP_020063624.1 or WP_020064432.1

89. D O Phosphoserine transport inout via proton symport
   H+ [extracellular space] + D-O-Phosphoserine [extracellular space] <-> H+ [cytosol] + D-O-Phosphoserine [cytosol]

90. Putrescine transport via ABC system, EC 3.6.3.31
   ATP [cytosol] + H2O [cytosol] + Putrescine [extracellular space] -> ADP [cytosol] + H+ [cytosol] + Phosphate [cytosol] + Putrescine [cytosol]
   Genes: WP_012669946.1 or (WP_012670412.1 and WP_020064260.1) or (WP_012670412.1 and WP_012671857.1 and WP_020064260.1) or (WP_012670412.1 and WP_012672050.1 and WP_020064260.1)

91. Agmatine/putrescine antiporter (periplasm)
   Putrescine [cytosol] + Agmatine [periplasm] <-> Agmatine [cytosol] + Putrescine [periplasm]

92. Raffinose transport in via proton symport
   H+ [extracellular space] + Raffinose [extracellular space] -> H+ [cytosol] + Raffinose [cytosol]

93. L-rhamnose transport (ATP-dependent)
   ATP [cytosol] + H2O [cytosol] + L-Rhamnose [extracellular space] -> ADP [cytosol] + H+ [cytosol] + Phosphate [cytosol] + L-Rhamnose [cytosol]
   Genes: WP_012672013.1 and WP_012672014.1

94. Ferredoxin:NAD oxidoreductase ( 2 protons traslocation)
   3 H+ [cytosol] + Nicotinamide adenine dinucleotide [cytosol] + Ferredoxin (reduced form 4:2) [cytosol] -> Nicotinamide adenine dinucleotide - reduced [cytosol] + 2 H+ [extracellular space] + Ferredoxin (oxidized form 4:2) [cytosol]
   Genes: WP_012670509.1 and WP_012670510.1 and WP_012671182.1 and WP_047100910.1 and WP_209283612.1

95. Salicin transport via PEP:Pyr PTS
   Phosphoenolpyruvate [cytosol] + Salicin [extracellular space] -> Pyruvate [cytosol] + Salicin 6-phosphate [cytosol]
   Genes: WP_012670932.1 and WP_209299278.1

96. Spermidine transport via ABC system, EC 3.6.3.31
   ATP [cytosol] + H2O [cytosol] + Spermidine [extracellular space] -> ADP [cytosol] + H+ [cytosol] + Phosphate [cytosol] + Spermidine [cytosol]
   Genes: (WP_012670412.1 and WP_020064260.1) or (WP_012670412.1 and WP_012671857.1 and WP_020064260.1) or (WP_012670412.1 and WP_012672050.1 and WP_020064260.1) or (WP_012671857.1 and WP_020064260.1 and WP_020064261.1 and WP_209299176.1)

97. Sulfur diffusion
   Sulfur [extracellular space] <-> Sulfur [cytosol]
   Genes: none (spontaneous)

98. Sucrose transport via PEP:Pyr PTS
   Phosphoenolpyruvate [cytosol] + Sucrose [extracellular space] -> Pyruvate [cytosol] + Sucrose 6-phosphate [cytosol]
   Genes: WP_012670932.1 or (WP_012670932.1 and WP_020064356.1) or (WP_012670932.1 and WP_020064800.1)

99. Sulfate transport via ABC system, EC 3.6.3.25
   ATP [cytosol] + H2O [cytosol] + Sulfate [extracellular space] -> ADP [cytosol] + H+ [cytosol] + Phosphate [cytosol] + Sulfate [cytosol]
   Genes: WP_012669946.1 or WP_020064432.1

100. Taurine transport via ABC system, EC 3.6.3.36
   ATP [cytosol] + H2O [cytosol] + Taurine [extracellular space] -> ADP [cytosol] + H+ [cytosol] + Phosphate [cytosol] + Taurine [cytosol]
   Genes: (WP_012669871.1 and WP_012669982.1) or (WP_014487861.1 and WP_209299214.1) or (WP_012670434.1 and WP_012670435.1 and WP_209299235.1)

101. Thiamine transport via ABC system
   ATP [cytosol] + H2O [cytosol] + Thiamin [extracellular space] -> ADP [cytosol] + H+ [cytosol] + Phosphate [cytosol] + Thiamin [cytosol]
   Genes: WP_012669946.1

102. Thymine transport inout via proton symport
   H+ [extracellular space] + Thymine [extracellular space] <-> H+ [cytosol] + Thymine [cytosol]

103. Trehalose transport via PEP:Pyr PTS, EC 2.7.1.69
   Phosphoenolpyruvate [cytosol] + Trehalose [extracellular space] -> Pyruvate [cytosol] + Alpha,alpha'-Trehalose 6-phosphate [cytosol]
   Genes: (WP_012670932.1 and WP_020064356.1) or (WP_012670932.1 and WP_020064800.1 and WP_209299224.1)

104. Thiosulfate transport via ABC system, EC 3.6.3.25
   ATP [cytosol] + H2O [cytosol] + Thiosulfate [extracellular space] -> ADP [cytosol] + H+ [cytosol] + Phosphate [cytosol] + Thiosulfate [cytosol]
   Genes: WP_012669946.1 or WP_020064432.1

105. Tetradecanoate transport via proton symport
   H+ [periplasm] + Tetradecanoate (n-C14:0) [periplasm] -> H+ [cytosol] + Tetradecanoate (n-C14:0) [cytosol]

106. Urate permease
   H+ [extracellular space] + Urate [extracellular space] <-> H+ [cytosol] + Urate [cytosol]
   Genes: WP_020064344.1

107. L-valine transport via ABC system
   ATP [cytosol] + H2O [cytosol] + L-Valine [extracellular space] -> ADP [cytosol] + H+ [cytosol] + Phosphate [cytosol] + L-Valine [cytosol]
   Genes: WP_012669946.1

108. L valine reversible transport via proton symport
   H+ [extracellular space] + L-Valine [extracellular space] <-> H+ [cytosol] + L-Valine [cytosol]
   Genes: WP_020063938.1 and WP_047104416.1

109. Xanthine transport in via proton symport
   H+ [extracellular space] + Xanthine [extracellular space] -> H+ [cytosol] + Xanthine [cytosol]
   Genes: WP_020064344.1

110. Xylotriose ABC transport
   ATP [cytosol] + H2O [cytosol] + Xylotriose [extracellular space] -> ADP [cytosol] + H+ [cytosol] + Phosphate [cytosol] + Xylotriose [cytosol]
   Genes: WP_012669883.1

111. D-xylose transport via ABC system
   ATP [cytosol] + H2O [cytosol] + D-Xylose [extracellular space] -> ADP [cytosol] + H+ [cytosol] + Phosphate [cytosol] + D-Xylose [cytosol]
   Genes: WP_012669883.1 or WP_012671065.1 or (WP_012669883.1 and WP_012672014.1) or (WP_012671065.1 and WP_020063527.1)

112. Oligo-xylan ABC transport
   ATP [cytosol] + H2O [cytosol] + Xylan (4 backbone units, 1 glcur side chain) [extracellular space] -> ADP [cytosol] + H+ [cytosol] + Phosphate [cytosol] + Xylan (4 backbone units, 1 glcur side chain) [cytosol]
   Genes: WP_012669883.1 or (WP_012669883.1 and WP_012672014.1)

113. Xylobiose ABC transport
   ATP [cytosol] + H2O [cytosol] + Xylobiose [extracellular space] -> ADP [cytosol] + H+ [cytosol] + Phosphate [cytosol] + Xylobiose [cytosol]
   Genes: WP_012669883.1

114. Zinc transport via ABC system, EC 3.6.3.5
   ATP [cytosol] + H2O [cytosol] + Zinc [extracellular space] -> ADP [cytosol] + H+ [cytosol] + Phosphate [cytosol] + Zinc [cytosol]
   Genes: WP_012670428.1 or WP_047102023.1 or WP_047116242.1 or (WP_012670428.1 and WP_047103265.1) or (WP_047102023.1 and WP_047103265.1)

115. Acetoin transport via ABC system
   ATP [cytosol] + H2O [cytosol] + R Acetoin [extracellular space] -> ADP [cytosol] + H+ [cytosol] + Phosphate [cytosol] + R Acetoin [cytosol]
   Genes: WP_012669727.1 and WP_012670949.1 and WP_020063624.1

116. Acetoin efflux  via ABC system
   ATP [cytosol] + H2O [cytosol] + R Acetoin [cytosol] -> ADP [cytosol] + H+ [cytosol] + Phosphate [cytosol] + R Acetoin [extracellular space]
   Genes: WP_012669727.1 and WP_012670949.1 and WP_020063624.1

117. D-ribose transport via ABC system, EC 3.6.3.17
   ATP [cytosol] + H2O [cytosol] + D-Ribose [extracellular space] -> ADP [cytosol] + H+ [cytosol] + Phosphate [cytosol] + D-Ribose [cytosol]
   Genes: WP_012671065.1

118. D ribose transport out via ABC system
   ATP [cytosol] + H2O [cytosol] + D-Ribose [cytosol] -> ADP [cytosol] + H+ [cytosol] + Phosphate [cytosol] + D-Ribose [extracellular space]
   Genes: WP_012671065.1